One subsystem of GCA_013393365.1 (dienerlab/2026_strain_course), a genome-scale metabolic model of an organism or community that the file does not name: 4 reactions and 1 gene.

- ATP + CoA + Acetate → PPi + H+ + AMP + Acetyl-CoA in the cytosol. Acetate:CoA ligase (AMP-forming) (EC 6.2.1.1), no gene assigned.
- ATP + Acetate → PPi + Acetyl adenylate in the cytosol. ATP:acetate adenylyltransferase (EC 6.2.1.1), no gene assigned.
- CoA + Acetyl adenylate → H+ + AMP + Acetyl-CoA in the cytosol. acetyl adenylate:CoA acetyltransferase (EC 6.2.1.1), no gene assigned.
- ATP + H2CO3 + Geranoyl-CoA ⇌ Phosphate + H+ + ADP + Isohexenyl-glutaconyl-CoA in the cytosol. geranoyl-CoA:carbon-dioxide ligase (ADP-forming) (EC 6.4.1.5), encoded by AP022321_1_567.

Subsystem: cis-genanyl-CoA degradation